One subsystem of modelManoli (SBGlab/Plastic_degradation_FLYCOP_II), a genome-scale metabolic model of Pseudomonas putida KT2440: 5 reactions and 8 genes.
The model file names no subsystems; reactions are grouped by the subsystem or pathway that their identifiers have in BiGG, VMH, KEGG or MetaCyc, so a group may be only a fragment of its pathway.

reaction | equation | compartment | EC | gene rule | PMID
glutaminase | H2O + L_Glutamine -> Ammonium + L_Glutamate | periplasm | 1.4.1.13, 1.4.7.1, 3.5.1.2 | PP_2453 | -
glutamine synthetase | ATP + Ammonium + L_Glutamate -> ADP + H + Phosphate + L_Glutamine | cytosol | 6.3.1.2 | PP_5046 | -
glutamyl tRNA Gln amidotransferase | ATP + H2O + L_Glutamine + L Glutamyl tRNA Gln -> ADP + H + Phosphate + L_Glutamate + L Glutaminyl tRNA Gln | cytosol | 6.3.5.7 | PP_0930 and PP_0931 and PP_0932 | -
glutamate dehydrogenase NADP | H2O + NADP+ + L_Glutamate <-> H + Nicotinamide adenine dinucleotide phosphate reduced + Ammonium + 2_Oxoglutarate | cytosol | 1.4.1.13, 1.4.1.3, 1.4.1.4 | PP_0675 | -
glutamate synthase NADPH | H + Nicotinamide adenine dinucleotide phosphate reduced + 2_Oxoglutarate + L_Glutamine -> NADP+ + 2 L_Glutamate | cytosol | 1.4.1.13 | PP_5075 and PP_5076 | -

Subsystem: Glutamate metabolism